Pathway: Fructose and mannose metabolism - Nostoc sp. NIES-3756
KEGG pathway non00051
Organism: Nostoc sp. NIES-3756 (Prokaryotes > Bacteria > Cyanobacteriota > Nostoc)
Derived from the reference map by orthology, which does not show that the pathway is active here.
Class: Metabolism > Carbohydrate metabolism

## GDP-Man biosynthesis, Fru-6P => GDP-Man (module M01000, complete in this genome)
(1) D-Fructose 6-phosphate <=> D-Mannose 6-phosphate. D-Mannose 6-phosphate <=> D-Fructose 6-phosphate (R00772, EC 5.3.1.8). Catalysed by mannose-6-phosphate isomerase: NOS3756_01380, NOS3756_08770.
(2) D-Mannose 6-phosphate <=> D-Mannose 1-phosphate (R01818, EC 5.4.2.8). Catalysed by mannose-1-phosphate guanylyltransferase / phosphomannomutase: NOS3756_26590.
(3) D-Mannose 1-phosphate => GDP-mannose. GTP + D-Mannose 1-phosphate <=> Diphosphate + GDP-mannose (R00885, EC 2.7.7.13). Catalysed by mannose-1-phosphate guanylyltransferase: NOS3756_09500; mannose-1-phosphate guanylyltransferase / phosphomannomutase: NOS3756_26590.

## GDP-L-Fuc biosynthesis, GDP-Man => GDP-L-Fuc (module M01016, complete in this genome)
(1) GDP-mannose => GDP-4-dehydro-6-deoxy-D-mannose. GDP-mannose <=> GDP-4-dehydro-6-deoxy-D-mannose + H2O (R00888, EC 4.2.1.47). Catalysed by GDPmannose 4,6-dehydratase: NOS3756_10800, NOS3756_13940.
(2) GDP-4-dehydro-6-deoxy-D-mannose => GDP-L-fucose. GDP-L-fucose + NADP+ <=> GDP-4-dehydro-6-deoxy-D-mannose + NADPH + H+ (R05692, EC 1.1.1.271). Catalysed by GDP-L-fucose synthase: NOS3756_10790.

## Further reactions
* D-Fructose => D-Fructose 6-phosphate. ATP + D-Fructose <=> ADP + D-Fructose 6-phosphate (R00760, EC 2.7.1.4). Catalysed by fructokinase: NOS3756_32480.
* D-Fructose 6-phosphate => D-Fructose 1,6-bisphosphate. ATP + D-Fructose 6-phosphate <=> ADP + D-Fructose 1,6-bisphosphate (R00756, EC 2.7.1.11). Catalysed by ATP-dependent phosphofructokinase / diphosphate-dependent phosphofructokinase: pfkA (NOS3756_28180).
* D-Fructose 1,6-bisphosphate => D-Fructose 6-phosphate. D-Fructose 1,6-bisphosphate + H2O <=> D-Fructose 6-phosphate + Orthophosphate (R00762, EC 3.1.3.11). Catalysed by fructose-1,6-bisphosphatase I: NOS3756_12900; fructose-1,6-bisphosphatase II / sedoheptulose-1,7-bisphosphatase: glpX (NOS3756_50560).
* D-Fructose 6-phosphate <=> D-Fructose 1,6-bisphosphate. Diphosphate + D-Fructose 6-phosphate <=> Orthophosphate + D-Fructose 1,6-bisphosphate (R00764, EC 2.7.1.90). Catalysed by ATP-dependent phosphofructokinase / diphosphate-dependent phosphofructokinase: pfkA.
* D-Fructose 1,6-bisphosphate <=> D-Glyceraldehyde 3-phosphate. D-Fructose 1,6-bisphosphate <=> Glycerone phosphate + D-Glyceraldehyde 3-phosphate (R01068, EC 4.1.2.13). Catalysed by fructose-bisphosphate aldolase, class II: fda (NOS3756_08310); fructose-bisphosphate aldolase, class I: NOS3756_00750.
* D-Glyceraldehyde 3-phosphate <=> Glycerone phosphate (R01015, EC 5.3.1.1). Catalysed by triosephosphate isomerase (TIM): tpiA (NOS3756_03480).
* D-Fructose 1-phosphate <=> Glycerone phosphate + D-Glyceraldehyde (R02568, EC 4.1.2.13). Catalysed by fructose-bisphosphate aldolase, class II: fda; fructose-bisphosphate aldolase, class I: NOS3756_00750.
* D-Sorbitol <=> D-Fructose. D-Sorbitol + NAD+ <=> D-Fructose + NADH + H+ (R00875, EC 1.1.1.14). Catalysed by L-iditol 2-dehydrogenase: NOS3756_26290, NOS3756_53100.

## Compounds on the reference map, across all species
D-Fructose 6-phosphate; D-Fructose; GDP-mannose; Glycerone phosphate; D-Glyceraldehyde 3-phosphate; D-Mannose; (S)-Lactate; L-Sorbose; alpha-D-Glucose; D-Mannose 6-phosphate; GDP-L-fucose; D-Fructose 1,6-bisphosphate; Mannitol; (S)-Lactaldehyde; Mannan; L-Rhamnose; D-Glyceraldehyde; D-Mannose 1-phosphate; D-Mannitol 1-phosphate; beta-D-Fructose 2,6-bisphosphate; D-Sorbitol; L-Rhamnulose; GDP-D-mannuronate; L-Fucose; D-Fructose 1-phosphate; Sorbitol 6-phosphate; L-Fuculose 1-phosphate; L-Rhamnulose 1-phosphate; GDP-4-dehydro-6-deoxy-D-mannose; Fructan; D-Allose; L-Fuconate; L-Fuculose; (Alginate)n; L-Rhamnonate; L-Rhamnofuranose; 1,4-beta-D-Mannan; Sorbose 1-phosphate; D-Allose 6-phosphate; GDP-6-deoxy-D-talose; L-Fucose 1-phosphate; L-Rhamnono-1,4-lactone; GDP-6-deoxy-D-mannose; beta-D-Fructose 2-phosphate; 2-Dehydro-3-deoxy-L-fuconate; 2-Dehydro-3-deoxy-L-rhamnonate; (beta-D-Mannuronate)n; Oligouronide with 4-deoxy-alpha-L-erythro-hex-4-enopyranuronosyl group; ADP-mannose; 2-(alpha-D-Mannosyl)-3-phosphoglycerate; 2-O-(alpha-D-Mannosyl)-D-glycerate; L-Fucono-1,5-lactone; D-Allulose 6-phosphate; 2,4-Diketo-3-deoxy-L-fuconate; beta-L-Fucopyranose

## Modules complete in this genome
* GDP-L-Fuc biosynthesis, GDP-Man => GDP-L-Fuc (M01016)
* GDP-Man biosynthesis, Fru-6P => GDP-Man (M01000)

## Related pathways
* Glycolysis / Gluconeogenesis; Galactose metabolism; Ascorbate and aldarate metabolism; Amino sugar and nucleotide sugar metabolism; Pyruvate metabolism
